Porphyrin and chlorophyll metabolism in Listeria monocytogenes serotype 1/2a str. 10-1321
Subsystem of 1196191.3 (emmamglass/PATHGENN), a genome-scale metabolic model of Listeria monocytogenes serotype 1/2a str. 10-1321. It holds 48 reactions and 52 genes.
The model file names no subsystems; reactions are grouped by the subsystem or pathway that their identifiers have in BiGG, VMH, KEGG or MetaCyc, so a group may be only a fragment of its pathway.
Identifiers like smt:Smal_1283 are KEGG genes, often of other species, which seem to stand in for this genome's matching genes.

reaction | equation | compartment | EC | gene rule | PMID
Ferroxidase, Iron Ii:Oxygen Oxidoreductase | 4 Fe2+ + O2 + 4 H+ <-> 4 fe3 + 2 H2O | cytosol | 1.16.3.1 | smt:Smal_1283 | -
Atp-Dependent Ferredoxin:Protochlorophyllide-A 7,8-Oxidoreductase | Protochlorophyllide + H2O + ATP + H+ <-> Chlorophyllide + ADP + Phosphate | cytosol | 1.18.-.-, 1.3.7.7 | paa:Paes_2027 | -
3-vinylbacteriochlorophyllide-a:ferredoxin oxidoreductase | 2 H+ + Chlorophyllide + Reducedferredoxin <-> 2-deacetyl-2-vinyl bacteriochlorophyllide a + Oxidizedferredoxin | cytosol | - | mpur:MARPU_13275 | -
3-hydroxyethylbacteriochlorophyllide-a:ferredoxin oxidoreductase | 2-devinyl-2-hydroxyethylchlorophyllide a + 2 H+ + Reducedferredoxin <-> 3-Hydroxyethylbacteriochlorophyllide a + Oxidizedferredoxin | cytosol | - | mpur:MARPU_13275 | -
(S)-4-Amino-5-oxopentanoate 4,5-aminomutase | L-Glutamate1-semialdehyde <-> 5-Aminolevulinate | cytosol | 5.4.3.8 | lmn:LM5578_1832 or lmn:LM5578_1699 | -
5-Aminolevulinate hydro-lyase(adding 5-aminolevulinate and | 2 5-Aminolevulinate -> Porphobilinogen + 2 H2O + H+ | cytosol | 4.2.1.24 | lmn:LM5578_1700 | -
(4-[2-carboxyethyl]-3-[carboxymethyl]pyrrol-2-yl)methyltransferase (hydrolysing) | H2O + 4 Porphobilinogen -> 4 NH3 + Hydroxymethylbilane | cytosol | 2.5.1.61, 4.3.1.8 | lmo:lmo1556 | -
Hydroxymethylbilane hydro-lyase(cyclizing) | Hydroxymethylbilane <-> UroporphyrinogenIII + H2O | cytosol | 4.2.1.75 | lmn:LM5578_1701 or ial:IALB_0540 or lmn:LM5578_1274 | -
Uroporphyrinogen Methyltransferase | 2 S-Adenosyl-L-methionine + UroporphyrinogenIII <-> 2 S-Adenosyl-homocysteine + H+ + Precorrin 2 | cytosol | 2.1.1.107 | lmn:LM5578_1274 or hhk:HH1059_16390 | -
S-adenosyl-L-methionine:precorrin-4 C11 methyltransferase | S-Adenosyl-L-methionine + Precorrin 4 <-> Precorrin 5 + S-Adenosyl-homocysteine + H+ | cytosol | 2.1.1.133 | lmo:lmo1197 | -
Precorrin-4 C11-Methyltransferase | Cobalt-precorrin 4 + S-Adenosyl-L-methionine <-> Cobalt-precorrin 5 + S-Adenosyl-homocysteine | cytosol | 2.1.1.133 | lmo:lmo1197 | -
S-Adenosyl-L-Methionine:Cobalt-Precorrin-5B (C1)-Methyltransferase | Cobalt-precorrin 5B + S-Adenosyl-L-methionine <-> Cobalt-precorrin 6 + S-Adenosyl-homocysteine + H+ | cytosol | 2.1.1.195 | fpr:FP2_02770 or fpa:FPR_29210 or pth:PTH_0951 or lmn:LM5578_1267 | -
S-Adenosyl-L-methionine:precorrin-3B C17-methyltransferase | Precorrin 3B + S-Adenosyl-L-methionine <-> Precorrin 4 + S-Adenosyl-homocysteine + 2 H+ | cytosol | 2.1.1.131 | lmn:LM5578_1272 | -
precorrin-3B C17-methyltransferase | Cobalt-precorrin 3 + S-Adenosyl-L-methionine <-> Cobalt-precorrin 4 + S-Adenosyl-homocysteine + H+ | cytosol | 2.1.1.131 | lmn:LM5578_1272 | -
Precorrin 5 <=> Precorrin 6X | H2O + S-Adenosyl-L-methionine + Precorrin 5 <-> Precorrin 6A + S-Adenosyl-homocysteine + Acetate + 2 H+ | cytosol | 2.1.1.152 | mbry:B1812_16085 | -
S-Adenosyl-L-methionine:precorrin-4 C20-methyltransferase | S-Adenosyl-L-methionine + Precorrin 2 <-> Precorrin 3A + S-Adenosyl-homocysteine + H+ | cytosol | 2.1.1.130 | lmn:LM5578_1276 | -
S-adenosyl-L-methionine:cobalt-factor-II C20-methyltransferase | S-Adenosyl-L-methionine + Cobalt-precorrin 2 <-> Cobalt-factor III + S-Adenosyl-homocysteine + H+ | cytosol | 2.1.1.151 | lmn:LM5578_1276 | -
precorrin-6Y:NADP+ oxidoreductase | Precorrin 6B + NADP <-> Precorrin 6A + NADPH + H+ | cytosol | 1.3.1.54 | lmo:lmo1200 | -
precorrin-6A reductase | NADPH + 2 H+ + Cobalt-precorrin 6 <-> Cobalt-precorrin 6B + NADP | cytosol | 1.3.1.54 | lmo:lmo1200 | -
Cobalt-Precorrin5A Hydrolase | H2O + Cobalt-precorrin 5 <-> H+ + Acetaldehyde + Cobalt-precorrin 5B | cytosol | 3.7.1.12 | lmn:LM5578_1271 | -
S-Adenosyl-L-methionine:uroporphyrin-III C-methyltransferase | Precorrin 2 + NAD <-> NADH + 2 H+ + Sirohydrochlorin | cytosol | 1.3.1.76 | lmr:LMR479A_1162 or hhk:HH1059_16390 | -
Anaerobic Cobalt Chelatase | Co2+ + Sirohydrochlorin <-> Cobalt-precorrin 2 + 2 H+ | cytosol | 4.99.1.3 | kal:KALB_1452 or lmn:LM5578_1275 or lgo:JCM16774_2166 | -
Sirohydrochlorin Ferrochelatase | Sirohydrochlorin + Fe2+ <-> Siroheme + 2 H+ | cytosol | 4.99.1.4 | lmr:LMR479A_1162 or hhk:HH1059_16390 | -
Uroporphyrinogen Iii Decarboxylase | 4 H+ + UroporphyrinogenIII -> 4 CO2 + CoproporphyrinogenIII | cytosol | 4.1.1.37 | lmo:lmo2212 | -
Coproporphyrinogen-Iii:S-Adenosyl-L-Methionine Oxidoreductase(Decarboxylating) | CoproporphyrinogenIII + 2 S-Adenosyl-L-methionine <-> ProtoporphyrinogenIX + 2 5'-Deoxyadenosine + 2 CO2 + 2 L-Methionine | cytosol | 1.3.98.3, 1.3.99.22 | csr:Cspa_c34350 or bwh:A9C19_05950 | -
Protoporphyrinogen Oxidase (Ppox) | 3 O2 + 2 ProtoporphyrinogenIX <-> 6 H2O + 2 Protoporphyrin | cytosol | 1.3.3.4 | lmo:lmo0884 | -
Magnesium-protoporphyrin IX chelatase | Mg + Protoporphyrin + H2O + ATP <-> Mg-protoporphyrin IX + ADP + Phosphate + 3 H+ | cytosol | 6.6.1.1 | mka:MK0192 or gvi:gvip115 | -
FCLT | Protoporphyrin + Fe2+ <-> Heme + 2 H+ | cytosol | 4.99.1.1 | lmn:LM5578_2414 or aaci:ASQ49_08020 | -
Heme O Biosynthesis | Heme + H2O + Farnesyldiphosphate <-> hemeO + PPi + H+ | cytosol | 2.5.1.- | lmn:LM5578_2258 | -
CobT | Dimethylbenzimidazole + Nicotinate ribonucleotide <-> H+ + Niacin + alpha-Ribazole 5'-phosphate | cytosol | 2.4.2.21 | bpsa:BBU_1201 | -
alpha-ribazole 5-phosphate phosphatase | alpha-Ribazole 5'-phosphate + H2O -> alpha-Ribazole + Phosphate | cytosol | 3.1.3.73 | cig:E7741_09155 or lmn:LM5578_1222 or lba:Lebu_0267 or sace:GIY23_07320 or thep:DYI95_010310 | -
Cobs | alpha-Ribazole + Adenosylcobinamide-GDP <-> Calomide + H+ + GMP | cytosol | 2.7.8.26 | lmn:LM5578_1221 | -
Atp:Cob(I)Alamin Co-Beta-Adenosyltransferase | Cbl + ATP <-> Calomide + Triphosphate | cytosol | 2.5.1.17 | lmn:LM5578_1254 or tto:Thethe_02117 or lmn:LM5578_1282 | -
ATP:cobinamide Cobeta-adenosyltransferase | Cobinamide + ATP <-> Triphosphate + Adenosyl cobinamide | cytosol | 2.5.1.17 | tto:Thethe_02117 or lmn:LM5578_1282 | -
ATP:cob(I)yrinic acid-a,c-diamide Cobeta-adenosyltransferase | Cob(I)yrinate diamide + ATP <-> Adenosyl cobyrinate diamide + Triphosphate | cytosol | 2.5.1.17 | tto:Thethe_02117 or lmn:LM5578_1282 | -
adenosylcobyric acid synthase (glutamine-hydrolysing) | Adenosyl cobyrinate diamide + 4 H2O + 4 ATP + 4 L-Glutamine <-> Adenosylcobyric acid + 4 ADP + 4 Phosphate + 4 L-Glutamate + 4 H+ | cytosol | 6.3.5.10 | lmn:LM5578_1281 | -
Cobyrinate:L-Glutamine Amido-Ligase (Adp-Forming) | Cobyrinate + 2 H2O + 2 ATP + 2 L-Glutamine <-> Cob(II)yrinate diamide + 2 ADP + 2 Phosphate + 2 L-Glutamate + 2 H+ | cytosol | 6.3.5.11 | lmn:LM5578_1264 | -
rxn06887 | Hydrogenobyrinate + 2 H2O + 2 ATP + 2 L-Glutamine <-> Hydrogenobyrinate diamide + 2 ADP + 2 Phosphate + 2 L-Glutamate + 2 H+ | cytosol | 6.3.5.9 | lmn:LM5578_1264 | -
Adenosylcobinamide-Phosphate Synthase | (R)-1-Aminopropan-2-yl phosphate + Adenosylcobyric acid + ATP <-> ADP + Phosphate + H+ + Adenosyl cobinamide phosphate | cytosol | 6.3.1.10 | lmn:LM5578_1265 | -
rxn04413 | Adenosyl cobinamide + GTP <-> Adenosyl cobinamide phosphate + GDP + H+ | cytosol | 2.7.1.156 | lmo:lmo1147 or adg:Adeg_1704 | -
Adenosyl cobinamide phosphate guanyltransferase | GTP + Adenosyl cobinamide phosphate <-> Adenosylcobinamide-GDP + PPi | cytosol | 2.7.7.62 | lmo:lmo1147 or adg:Adeg_1704 | -
Adenosyl cobinamide kinase | Adenosyl cobinamide + ATP <-> Adenosyl cobinamide phosphate + ADP + H+ | cytosol | 2.7.1.156 | lmo:lmo1147 or adg:Adeg_1704 | -
adenosylcobyric acid:(R)-1-aminopropan-2-ol ligase (ADP-forming) | 1-Aminopropan-2-ol + ATP + Adenosylcobyric acid <-> ADP + Phosphate + H+ + Adenosyl cobinamide | cytosol | 6.3.1.10 | lmn:LM5578_1265 | -
RXN-10642 | UroporphyrinogenI + 4 H+ -> CoproporphyrinogenI + 4 CO2 | cytosol | 4.1.1.37 | lmo:lmo2212 | -
threonine-phosphate synthase | ATP + L-Threonine <-> ADP + H+ + L-Threonine phosphate | cytosol | 2.7.1.-, 2.7.1.177 | lmn:LM5578_1243 | -
L-threonine-O-3-phosphate carboxy-lyase | L-Threonine phosphate + H+ -> CO2 + (R)-1-Aminopropan-2-yl phosphate | cytosol | 4.1.1.81 | lmn:LM5578_1242 | -
precorrin-8X methylmutase | Cobalt-precorrin 8 <-> H+ + Cobyrinate | cytosol | 5.4.1.2, 5.4.99.60 | lmn:LM5578_1266 | -
Precorrin 8X 11,12-methylmutase | Precorrin 8 + 3 H+ <-> Hydrogenobyrinate | cytosol | 5.4.1.2, 5.4.99.61 | lmn:LM5578_1266 | -

Genes: kal:KALB_1452, lmn:LM5578_1275, lgo:JCM16774_2166, lmn:LM5578_1701, ial:IALB_0540, lmn:LM5578_1274, lmo:lmo1147, adg:Adeg_1704, lmo:lmo1197, lmn:LM5578_1700, smt:Smal_1283, fpr:FP2_02770, fpa:FPR_29210, pth:PTH_0951, lmn:LM5578_1267, paa:Paes_2027, lmn:LM5578_1832, lmn:LM5578_1699, lmn:LM5578_1265, mka:MK0192, gvi:gvip115, cig:E7741_09155, lmn:LM5578_1222, lba:Lebu_0267, sace:GIY23_07320, thep:DYI95_010310, lmn:LM5578_1271, lmo:lmo1556, csr:Cspa_c34350, bwh:A9C19_05950, lmr:LMR479A_1162, hhk:HH1059_16390, lmn:LM5578_1272, lmn:LM5578_2258, lmn:LM5578_1264, lmn:LM5578_2414, aaci:ASQ49_08020, lmn:LM5578_1242, bpsa:BBU_1201, mpur:MARPU_13275, lmn:LM5578_1281, lmo:lmo2212, lmn:LM5578_1221, lmo:lmo0884, mbry:B1812_16085, lmn:LM5578_1254, tto:Thethe_02117, lmn:LM5578_1282, lmn:LM5578_1243, lmn:LM5578_1276, lmn:LM5578_1266, lmo:lmo1200